One subsystem of Lactobacillus reuteri MM2-3 (Tjmoutinho/Lactobacillus), a genome-scale metabolic model of Limosilactobacillus reuteri MM2-3: 4 reactions and 3 genes.
The model file names no subsystems; reactions are grouped by the subsystem or pathway that their identifiers have in BiGG, VMH, KEGG or MetaCyc, so a group may be only a fragment of its pathway.

1. (S)-3-Hydroxybutanoyl-CoA:NADP+ oxidoreductase, EC 1.1.1.157
   NADP + (S)-3-Hydroxybutyryl-CoA <=> NADPH + H+ + Acetoacetyl-CoA  (cytosol)
   Genes: 585517_._3_._peg_._506 or 585517_._3_._peg_._506

2. rxn11610, EC 3.7.1.-
   H2O + 4-Carboxy-2-hydroxymuconate semialdehyde <=> Formate + H+ + 4-Methylene-2-oxoglutarate  (cytosol)
   Genes: 585517_._3_._peg_._173

3. 4-Carboxymuconolactone carboxy-lyase, EC 4.1.1.44
   H+ + 4-Carboxymuconolactone => CO2 + 3-oxoadipate-enol-lactone  (cytosol)
   Genes: 585517_._3_._peg_._373

4. rxn03873, EC 3.7.1.-, 3.7.1.21
   2 H2O + 6-Ketoxycyclohex-1-ene-1-carboxyl-CoA <=> H+ + 3-Hydroxypimelyl-CoA  (cytosol)
   Genes: 585517_._3_._peg_._173

Genes: 585517_._3_._peg_._506, 585517_._3_._peg_._173, 585517_._3_._peg_._373

Subsystem: Benzoate degradation